bin_026 (David-Lee86/min-com-choc): formaldehyde oxidation II (glutathione-dependent)
Organism: an organism or community that the file does not name
3 reactions and 3 genes.

1. S-(hydroxymethyl)glutathione synthase (RXN-2961)
   formaldehyde + glutathione → S-(hydroxymethyl)glutathione  (cytosol)

2. S-(hydroxymethyl)glutathione dehydrogenase (RXN-2962)
   S-(hydroxymethyl)glutathione + NAD(P)+ → S-formylglutathione + NAD(P)H + H+  (cytosol)
   Genes: (bin_026_contig256_3832_4347_+) or (bin_026_contig256_4307_4867_+)

3. S-Formylglutathione hydrolase (S-FORMYLGLUTATHIONE-HYDROLASE-RXN)
   S-formylglutathione + H2O → H+ + formate + glutathione  (cytosol)
   Genes: bin_026_contig256_5534_5911_+